One subsystem of AGORA 1.03 Bacteroides pyogenes DSM20611, a genome-scale metabolic model of Bacteroides pyogenes DSM20611: 124 reactions and 12 genes.

- 2-methylpropionyl-ACP,isobutyryl-ACP + proton + Malonyl-[acyl-carrier protein] -> 4-methyl-3-oxo-pentanoyl-ACP + acyl carrier protein + carbon dioxide in the cytosol. 2-methylpropionyl-ACPmalonyl-[acyl-carrier-protein] C-acyltransferase (decarboxylating), encoded by g.207059.CDS.797 and g.207059.CDS.686.
- 4-methyl-3-oxo-pentanoyl-ACP + proton + Nicotinamide adenine dinucleotide phosphate - reduced <-> 4-methyl-3-hydroxy-pentanoyl-ACP + Nicotinamide adenine dinucleotide phosphate in the cytosol. 4-methyl-3-oxo-pentanoyl-ACPNADP+ oxidoreductase, encoded by g.207059.CDS.2511.
- 4-methyl-3-hydroxy-pentanoyl-ACP -> 4-methyl-trans-pent-2-enoyl-ACP + Water in the cytosol. 4-methyl-3-hydroxy-pentanoyl-ACP hydro-lyase, encoded by g.207059.CDS.1828.
- 4-methyl-trans-pent-2-enoyl-ACP + proton + Nicotinamide adenine dinucleotide - reduced -> 4-methyl-pentanoyl-ACP + Nicotinamide adenine dinucleotide in the cytosol. 4-methyl-trans-pent-2-enoyl-ACPNAD+ oxidoreductase (A-specific), encoded by g.207059.CDS.1854.
- 4-methyl-pentanoyl-ACP + proton + Malonyl-[acyl-carrier protein] -> 6-methyl-3-oxo-heptanoyl-ACP + acyl carrier protein + carbon dioxide in the cytosol. 4-methyl-pentanoyl-ACPmalonyl-[acyl-carrier-protein] C-acyltransferase (decarboxylating), encoded by g.207059.CDS.686 and g.207059.CDS.797.
- 6-methyl-3-oxo-heptanoyl-ACP + proton + Nicotinamide adenine dinucleotide phosphate - reduced <-> 6-methyl-3-hydroxy-heptanoyl-ACP + Nicotinamide adenine dinucleotide phosphate in the cytosol. 6-methyl-3-oxo-heptanoyl-ACPNADP+ oxidoreductase, encoded by g.207059.CDS.2511.
- 6-methyl-3-hydroxy-heptanoyl-ACP -> 6-methyl-trans-hept-2-enoyl-ACP + Water in the cytosol. 6-methyl-3-hydroxy-heptanoyl-ACP hydro-lyase, encoded by g.207059.CDS.1828.
- 6-methyl-trans-hept-2-enoyl-ACP + proton + Nicotinamide adenine dinucleotide - reduced -> 6-methyl-heptanoyl-ACP + Nicotinamide adenine dinucleotide in the cytosol. 6-methyl-trans-hept-2-enoyl-ACPNAD+ oxidoreductase (A-specific), encoded by g.207059.CDS.1854.
- 6-methyl-heptanoyl-ACP + proton + Malonyl-[acyl-carrier protein] -> 8-methyl-3-oxo-nonanoyl-ACP + acyl carrier protein + carbon dioxide in the cytosol. 6-methyl-heptanoyl-ACPmalonyl-[acyl-carrier-protein] C-acyltransferase (decarboxylating), encoded by g.207059.CDS.797 and g.207059.CDS.686.
- 8-methyl-3-oxo-nonanoyl-ACP + proton + Nicotinamide adenine dinucleotide phosphate - reduced <-> 8-methyl-3-hydroxy-nonanoyl-ACP + Nicotinamide adenine dinucleotide phosphate in the cytosol. 8-methyl-3-oxo-nonanoyl-ACPNADP+ oxidoreductase, encoded by g.207059.CDS.2511.
- 8-methyl-3-hydroxy-nonanoyl-ACP -> 8-methyl-trans-non-2-enoyl-ACP + Water in the cytosol. 8-methyl-3-hydroxy-nonanoyl-ACP hydro-lyase, encoded by g.207059.CDS.1828.
- 8-methyl-trans-non-2-enoyl-ACP + proton + Nicotinamide adenine dinucleotide - reduced -> 8-methyl-nonanoyl-ACP + Nicotinamide adenine dinucleotide in the cytosol. 8-methyl-trans-non-2-enoyl-ACPNAD+ oxidoreductase (A-specific), encoded by g.207059.CDS.1854.
- 8-methyl-nonanoyl-ACP + proton + Malonyl-[acyl-carrier protein] -> 10-methyl-3-oxo-undecanoyl-ACP + acyl carrier protein + carbon dioxide in the cytosol. 8-methyl-nonanoyl-ACPmalonyl-[acyl-carrier-protein] C-acyltransferase (decarboxylating), encoded by g.207059.CDS.686 and g.207059.CDS.797.
- 10-methyl-3-oxo-undecanoyl-ACP + proton + Nicotinamide adenine dinucleotide phosphate - reduced <-> 10-methyl-3-hydroxy-undecanoyl-ACP + Nicotinamide adenine dinucleotide phosphate in the cytosol. 10-methyl-3-oxo-undecanoyl-ACPNADP+ oxidoreductase, encoded by g.207059.CDS.2511.
- 10-methyl-3-hydroxy-undecanoyl-ACP -> 10-methyl-trans-undec-2-enoyl-ACP + Water in the cytosol. 10-methyl-3-hydroxy-undecanoyl-ACP hydro-lyase, encoded by g.207059.CDS.1828.
- 10-methyl-trans-undec-2-enoyl-ACP + proton + Nicotinamide adenine dinucleotide - reduced -> 10-methyl-undecanoyl-ACP + Nicotinamide adenine dinucleotide in the cytosol. 10-methyl-trans-undec-2-enoyl-ACPNAD+ oxidoreductase (A-specific), encoded by g.207059.CDS.1854.
- 10-methyl-undecanoyl-ACP + proton + Malonyl-[acyl-carrier protein] -> 12-methyl-3-oxo-tridecanoyl-ACP + acyl carrier protein + carbon dioxide in the cytosol. 10-methyl-undecanoyl-ACPmalonyl-[acyl-carrier-protein] C-acyltransferase (decarboxylating), encoded by g.207059.CDS.686 and g.207059.CDS.797.
- 12-methyl-3-oxo-tridecanoyl-ACP + proton + Nicotinamide adenine dinucleotide phosphate - reduced <-> 12-methyl-3-hydroxy-tridecanoyl-ACP + Nicotinamide adenine dinucleotide phosphate in the cytosol. 12-methyl-3-oxo-tridecanoyl-ACPNADP+ oxidoreductase, encoded by g.207059.CDS.2511.
- 12-methyl-3-hydroxy-tridecanoyl-ACP -> 12-methyl-trans-tridec-2-enoyl-ACP + Water in the cytosol. 12-methyl-3-hydroxy-tridecanoyl-ACP hydro-lyase, encoded by g.207059.CDS.1828.
- 12-methyl-trans-tridec-2-enoyl-ACP + proton + Nicotinamide adenine dinucleotide - reduced -> 12-methyl-tridecanoyl-ACP + Nicotinamide adenine dinucleotide in the cytosol. 12-methyl-trans-tridec-2-enoyl-ACPNAD+ oxidoreductase (A-specific), encoded by g.207059.CDS.1854.
- 12-methyl-tridecanoyl-ACP + proton + Malonyl-[acyl-carrier protein] -> 14-methyl-3-oxo-pentadecanoyl-ACP + acyl carrier protein + carbon dioxide in the cytosol. 12-methyl-tridecanoyl-ACPmalonyl-[acyl-carrier-protein] C-acyltransferase (decarboxylating), encoded by g.207059.CDS.686 and g.207059.CDS.797.
- 14-methyl-3-oxo-pentadecanoyl-ACP + proton + Nicotinamide adenine dinucleotide phosphate - reduced <-> 14-methyl-3-hydroxy-pentadecanoyl-ACP + Nicotinamide adenine dinucleotide phosphate in the cytosol. 14-methyl-3-oxo-pentadecanoyl-ACPNADP+ oxidoreductase, encoded by g.207059.CDS.2511.
- 14-methyl-3-hydroxy-pentadecanoyl-ACP -> 14-methyl-trans-pentadec-2-enoyl-ACP + Water in the cytosol. 14-methyl-3-hydroxy-pentadecanoyl-ACP hydro-lyase, encoded by g.207059.CDS.1828.
- 14-methyl-trans-pentadec-2-enoyl-ACP + proton + Nicotinamide adenine dinucleotide - reduced -> 14-methyl-pentadecanoyl-ACP + Nicotinamide adenine dinucleotide in the cytosol. 14-methyl-trans-pentadec-2-enoyl-ACPNAD+ oxidoreductase (A-specific), encoded by g.207059.CDS.1854.
- acyl carrier protein + ATP + octadecanoate (n-C18:0) -> AMP + Octadecanoyl-ACP (n-C18:0ACP) + Diphosphate in the cytosol. acyl-[acyl-carrier-protein] synthetase  (n-C18:0) (EC 6.2.1.20), no gene assigned.
- acyl carrier protein + ATP + laurate -> AMP + Dodecanoyl-ACP (n-C12:0ACP) + Diphosphate in the cytosol. acyl-[acyl-carrier-protein] synthetase  (n-C12:0) (EC 6.2.1.), no gene assigned.
- Dodecanoyl-ACP (n-C12:0ACP) + proton + Malonyl-[acyl-carrier protein] -> 3-Oxotetradecanoyl-[acyl-carrier protein] + acyl carrier protein + carbon dioxide in the cytosol. 3-oxoacyl-[acyl-carrier-protein] synthase (n-C14:0) (EC 2.3.1.86), encoded by (g.207059.CDS.686 and g.207059.CDS.797) or g.207059.CDS.2045.
- 3-Oxotetradecanoyl-[acyl-carrier protein] + proton + Nicotinamide adenine dinucleotide phosphate - reduced <-> (R)-3-Hydroxytetradecanoyl-[acyl-carrier protein] + Nicotinamide adenine dinucleotide phosphate in the cytosol. 3-oxoacyl-[acyl-carrier-protein] reductase (n-C14:0) (EC 1.1.1.100, 2.3.1.-, 2.3.1.85), encoded by g.207059.CDS.2511.
- (R)-3-Hydroxytetradecanoyl-[acyl-carrier protein] -> Water + trans-Tetradec-2-enoyl-[acyl-carrier protein] in the cytosol. 3-hydroxyacyl-[acyl-carrier-protein] dehydratase (n-C14:0) (EC 2.3.1.-, 2.3.1.85, 2.3.1.86), encoded by g.207059.CDS.1828.
- proton + Nicotinamide adenine dinucleotide - reduced + trans-Tetradec-2-enoyl-[acyl-carrier protein] -> Myristoyl-ACP (n-C14:0ACP) + Nicotinamide adenine dinucleotide in the cytosol. enoyl-[acyl-carrier-protein] reductase (NADH) (n-C14:0) (EC 2.3.1.-), encoded by g.207059.CDS.1854.
- proton + Malonyl-[acyl-carrier protein] + Myristoyl-ACP (n-C14:0ACP) -> 3-Oxohexadecanoyl-[acyl-carrier protein] + acyl carrier protein + carbon dioxide in the cytosol. 3-oxoacyl-[acyl-carrier-protein] synthase (n-C16:0) (EC 2.3.1.86), encoded by (g.207059.CDS.686 and g.207059.CDS.797) or g.207059.CDS.2045.
- 3-Oxohexadecanoyl-[acyl-carrier protein] + proton + Nicotinamide adenine dinucleotide phosphate - reduced <-> R-3-hydroxypalmitoyl-[acyl-carrier protein] + Nicotinamide adenine dinucleotide phosphate in the cytosol. 3-oxoacyl-[acyl-carrier-protein] reductase (n-C16:0) (EC 1.1.1.100, 2.3.1.-, 2.3.1.85), encoded by g.207059.CDS.2511.
- R-3-hydroxypalmitoyl-[acyl-carrier protein] -> Water + trans-Hexadec-2-enoyl-[acyl-carrier protein] in the cytosol. 3-hydroxyacyl-[acyl-carrier-protein] dehydratase (n-C16:0) (EC 2.3.1.-, 2.3.1.85, 2.3.1.86), encoded by g.207059.CDS.1828.
- proton + Nicotinamide adenine dinucleotide - reduced + trans-Hexadec-2-enoyl-[acyl-carrier protein] -> Nicotinamide adenine dinucleotide + Palmitoyl-ACP (n-C16:0ACP) in the cytosol. enoyl-[acyl-carrier-protein] reductase (NADH) (n-C16:0) (EC 1.3.1.9), encoded by g.207059.CDS.1854.
- proton + Malonyl-[acyl-carrier protein] + Palmitoyl-ACP (n-C16:0ACP) -> 3-Oxooctadecanoyl-[acyl-carrier protein] + acyl carrier protein + carbon dioxide in the cytosol. 3-oxoacyl-[acyl-carrier-protein] synthase (n-C18:0) (EC 2.3.1.41), encoded by g.207059.CDS.797 and g.207059.CDS.686.
- 3-Oxooctadecanoyl-[acyl-carrier protein] + proton + Nicotinamide adenine dinucleotide phosphate - reduced <-> (R)-3-Hydroxyoctadecanoyl-[acyl-carrier protein] + Nicotinamide adenine dinucleotide phosphate in the cytosol. 3-oxoacyl-[acyl-carrier-protein] reductase (n-C18:0) (EC 1.1.1.100), encoded by g.207059.CDS.2511.
- (R)-3-Hydroxyoctadecanoyl-[acyl-carrier protein] -> Water + trans-octadec-2-enoyl-[acyl-carrier protein] in the cytosol. 3-hydroxyacyl-[acyl-carrier-protein] dehydratase (n-C18:0) (EC 2.3.1.-, 4.2.1.-, 4.2.1.61), encoded by g.207059.CDS.1828.
- proton + Nicotinamide adenine dinucleotide - reduced + trans-octadec-2-enoyl-[acyl-carrier protein] -> Nicotinamide adenine dinucleotide + Octadecanoyl-ACP (n-C18:0ACP) in the cytosol. enoyl-[acyl-carrier-protein] reductase (NADH) (n-C18:0) (EC 1.3.1.9), encoded by g.207059.CDS.1854.
- 2 proton + Malonyl-[acyl-carrier protein] + Myristoyl-ACP (n-C14:0ACP) + Nicotinamide adenine dinucleotide phosphate - reduced -> R-3-hydroxypalmitoyl-[acyl-carrier protein] + acyl carrier protein + carbon dioxide + Nicotinamide adenine dinucleotide phosphate in the cytosol. 3-hydroxy-palmetoyl-ACP synthesis, no gene assigned.
- Dodecanoyl-ACP (n-C12:0ACP) + 2 proton + Malonyl-[acyl-carrier protein] + Nicotinamide adenine dinucleotide phosphate - reduced -> (R)-3-Hydroxytetradecanoyl-[acyl-carrier protein] + acyl carrier protein + carbon dioxide + Nicotinamide adenine dinucleotide phosphate in the cytosol. 3-hydroxy-myristoyl-ACP synthesis, no gene assigned.
- 3-methylbutanoyl-ACP,isovaleryl-ACP + proton + Malonyl-[acyl-carrier protein] -> 5-methyl-3-oxo-hexanoyl-ACP + acyl carrier protein + carbon dioxide in the cytosol. 3-methylbutanoyl-ACPmalonyl-[acyl-carrier-protein] C-acyltransferase (decarboxylating), encoded by g.207059.CDS.686 and g.207059.CDS.797.
- 5-methyl-3-oxo-hexanoyl-ACP + proton + Nicotinamide adenine dinucleotide phosphate - reduced <-> 5-methyl-3-hydroxy-hexanoyl-ACP + Nicotinamide adenine dinucleotide phosphate in the cytosol. 5-methyl-3-oxo-hexanoyl-ACPNADP+ oxidoreductase, encoded by g.207059.CDS.2511.
- 5-methyl-3-hydroxy-hexanoyl-ACP -> 5-methyl-trans-hex-2-enoyl-ACP + Water in the cytosol. 5-methyl-3-hydroxy-hexanoyl-ACP hydro-lyase, encoded by g.207059.CDS.1828.
- 5-methyl-trans-hex-2-enoyl-ACP + proton + Nicotinamide adenine dinucleotide - reduced -> 5-methyl-hexanoyl-ACP + Nicotinamide adenine dinucleotide in the cytosol. 5-methyl-trans-hex-2-enoyl-ACPNAD+ oxidoreductase (A-specific), encoded by g.207059.CDS.1854.
- 5-methyl-hexanoyl-ACP + proton + Malonyl-[acyl-carrier protein] -> 7-methyl-3-oxo-octanoyl-ACP + acyl carrier protein + carbon dioxide in the cytosol. 5-methyl-hexanoyl-ACPmalonyl-[acyl-carrier-protein] C-acyltransferase (decarboxylating), encoded by g.207059.CDS.797 and g.207059.CDS.686.
- 7-methyl-3-oxo-octanoyl-ACP + proton + Nicotinamide adenine dinucleotide phosphate - reduced <-> 7-methyl-3-hydroxy-octanoyl-ACP + Nicotinamide adenine dinucleotide phosphate in the cytosol. 7-methyl-3-oxo-octanoyl-ACPNADP+ oxidoreductase, encoded by g.207059.CDS.2511.
- 7-methyl-3-hydroxy-octanoyl-ACP -> 7-methyl-trans-oct-2-enoyl-ACP + Water in the cytosol. 7-methyl-3-hydroxy-octanoyl-ACP hydro-lyase, encoded by g.207059.CDS.1828.
- 7-methyl-trans-oct-2-enoyl-ACP + proton + Nicotinamide adenine dinucleotide - reduced -> 7-methyl-octanoyl-ACP + Nicotinamide adenine dinucleotide in the cytosol. 7-methyl-trans-oct-2-enoyl-ACPNAD+ oxidoreductase (A-specific), encoded by g.207059.CDS.1854.
- 7-methyl-octanoyl-ACP + proton + Malonyl-[acyl-carrier protein] -> 9-methyl-3-oxo-decanoyl-ACP + acyl carrier protein + carbon dioxide in the cytosol. 7-methyl-octanoyl-ACPmalonyl-[acyl-carrier-protein] C-acyltransferase (decarboxylating), encoded by g.207059.CDS.797 and g.207059.CDS.686.
- 9-methyl-3-oxo-decanoyl-ACP + proton + Nicotinamide adenine dinucleotide phosphate - reduced <-> 9-methyl-3-hydroxy-decanoyl-ACP + Nicotinamide adenine dinucleotide phosphate in the cytosol. 9-methyl-3-oxo-decanoyl-ACPNADP+ oxidoreductase, encoded by g.207059.CDS.2511.
- 9-methyl-3-hydroxy-decanoyl-ACP -> 9-methyl-trans-dec-2-enoyl-ACP + Water in the cytosol. 9-methyl-3-hydroxy-decanoyl-ACP hydro-lyase, encoded by g.207059.CDS.1828.
- 9-methyl-trans-dec-2-enoyl-ACP + proton + Nicotinamide adenine dinucleotide - reduced -> 9-methyl-decanoyl-ACP + Nicotinamide adenine dinucleotide in the cytosol. 9-methyl-trans-dec-2-enoyl-ACPNAD+ oxidoreductase (A-specific), encoded by g.207059.CDS.1854.
- 9-methyl-decanoyl-ACP + proton + Malonyl-[acyl-carrier protein] -> 11-methyl-3-oxo-dodecanoyl-ACP + acyl carrier protein + carbon dioxide in the cytosol. 9-methyl-decanoyl-ACPmalonyl-[acyl-carrier-protein] C-acyltransferase (decarboxylating), encoded by g.207059.CDS.797 and g.207059.CDS.686.
- 11-methyl-3-oxo-dodecanoyl-ACP + proton + Nicotinamide adenine dinucleotide phosphate - reduced <-> 11-methyl-3-hydroxy-dodecanoyl-ACP + Nicotinamide adenine dinucleotide phosphate in the cytosol. 11-methyl-3-oxo-dodecanoyl-ACPNADP+ oxidoreductase, encoded by g.207059.CDS.2511.
- 11-methyl-3-hydroxy-dodecanoyl-ACP -> 11-methyl-trans-dodec-2-enoyl-ACP + Water in the cytosol. 11-methyl-3-hydroxy-dodecanoyl-ACP hydro-lyase, encoded by g.207059.CDS.1828.
- 11-methyl-trans-dodec-2-enoyl-ACP + proton + Nicotinamide adenine dinucleotide - reduced -> 11-methyl-dodecanoyl-ACP + Nicotinamide adenine dinucleotide in the cytosol. 11-methyl-trans-dodec-2-enoyl-ACPNAD+ oxidoreductase (A-specific), encoded by g.207059.CDS.1854.
- 11-methyl-dodecanoyl-ACP + proton + Malonyl-[acyl-carrier protein] -> 13-methyl-3-oxo-tetra-decanoyl-ACP + acyl carrier protein + carbon dioxide in the cytosol. 11-methyl-dodecanoyl-ACPmalonyl-[acyl-carrier-protein] C-acyltransferase (decarboxylating), encoded by g.207059.CDS.686 and g.207059.CDS.797.
- 13-methyl-3-oxo-tetra-decanoyl-ACP + proton + Nicotinamide adenine dinucleotide phosphate - reduced <-> 13-methyl-3-hydroxy-tetra-decanoyl-ACP + Nicotinamide adenine dinucleotide phosphate in the cytosol. 13-methyl-3-oxo-tetra-decanoyl-ACPNADP+ oxidoreductase, encoded by g.207059.CDS.2511.
- 13-methyl-3-hydroxy-tetra-decanoyl-ACP -> 13-methyl-trans-tetra-dec-2-enoyl-ACP + Water in the cytosol. 13-methyl-3-hydroxy-tetra-decanoyl-ACP hydro-lyase, encoded by g.207059.CDS.1828.
- 13-methyl-trans-tetra-dec-2-enoyl-ACP + proton + Nicotinamide adenine dinucleotide - reduced -> 13-methyl-tetra-decanoyl-ACP + Nicotinamide adenine dinucleotide in the cytosol. 13-methyl-trans-tetra-dec-2-enoyl-ACPNAD+ oxidoreductase (A-specific), encoded by g.207059.CDS.1854.
- 13-methyl-tetra-decanoyl-ACP + proton + Malonyl-[acyl-carrier protein] -> 15-methyl-3-oxo-hexa-decanoyl-ACP + acyl carrier protein + carbon dioxide in the cytosol. 13-methyl-tetra-decanoyl-ACPmalonyl-[acyl-carrier-protein] C-acyltransferase (decarboxylating), encoded by g.207059.CDS.686 and g.207059.CDS.797.
- 15-methyl-3-oxo-hexa-decanoyl-ACP + proton + Nicotinamide adenine dinucleotide phosphate - reduced <-> 15-methyl-3-hydroxy-hexa-decanoyl-ACP + Nicotinamide adenine dinucleotide phosphate in the cytosol. 15-methyl-3-oxo-hexa-decanoyl-ACPNADP+ oxidoreductase, encoded by g.207059.CDS.2511.
- 15-methyl-3-hydroxy-hexa-decanoyl-ACP -> 15-methyl-trans-hexa-dec-2-enoyl-ACP + Water in the cytosol. 15-methyl-3-hydroxy-hexa-decanoyl-ACP hydro-lyase, encoded by g.207059.CDS.1828.
- 15-methyl-trans-hexa-dec-2-enoyl-ACP + proton + Nicotinamide adenine dinucleotide - reduced -> 15-methyl-hexa-decanoyl-ACP + Nicotinamide adenine dinucleotide in the cytosol. 15-methyl-trans-hexa-dec-2-enoyl-ACPNAD+ oxidoreductase (A-specific), encoded by g.207059.CDS.1854.
- 2-methylbutanoyl-ACP,2-methylbutyryl-ACP + proton + Malonyl-[acyl-carrier protein] -> 4-methyl-3-oxo-hexanoyl-ACP + acyl carrier protein + carbon dioxide in the cytosol. 4-methyl-3-oxo-hexanoyl-ACPmalonyl-[acyl-carrier-protein] C-acyltransferase (decarboxylating), encoded by g.207059.CDS.797 and g.207059.CDS.686.
- 4-methyl-3-oxo-hexanoyl-ACP + proton + Nicotinamide adenine dinucleotide phosphate - reduced <-> 4-methyl-3-hydroxy-hexanoyl-ACP + Nicotinamide adenine dinucleotide phosphate in the cytosol. 4-methyl-3-oxo-hexanoyl-ACPNADP+ oxidoreductase, encoded by g.207059.CDS.2511.
- 4-methyl-3-hydroxy-hexanoyl-ACP -> 4-methyl-trans-hex-2-enoyl-ACP + Water in the cytosol. 4-methyl-3-hydroxy-hexanoyl-ACP hydro-lyase, encoded by g.207059.CDS.1828.
- 4-methyl-trans-hex-2-enoyl-ACP + proton + Nicotinamide adenine dinucleotide - reduced -> 4-methyl-hexanoyl-ACP + Nicotinamide adenine dinucleotide in the cytosol. 4-methyl-trans-hex-2-enoyl-ACPNAD+ oxidoreductase (A-specific), encoded by g.207059.CDS.1854.
- 4-methyl-hexanoyl-ACP + proton + Malonyl-[acyl-carrier protein] -> 6-methyl-3-oxo-octanoyl-ACP + acyl carrier protein + carbon dioxide in the cytosol. 4-methyl-hexanoyl-ACPmalonyl-[acyl-carrier-protein] C-acyltransferase (decarboxylating), encoded by g.207059.CDS.686 and g.207059.CDS.797.
- 6-methyl-3-oxo-octanoyl-ACP + proton + Nicotinamide adenine dinucleotide phosphate - reduced <-> 6-methyl-3-hydroxy-octanoyl-ACP + Nicotinamide adenine dinucleotide phosphate in the cytosol. 6-methyl-3-oxo-octanoyl-ACPNADP+ oxidoreductase, encoded by g.207059.CDS.2511.
- 6-methyl-3-hydroxy-octanoyl-ACP -> 6-methyl-trans-oct-2-enoyl-ACP + Water in the cytosol. 6-methyl-3-hydroxy-octanoyl-ACP hydro-lyase, encoded by g.207059.CDS.1828.
- 6-methyl-trans-oct-2-enoyl-ACP + proton + Nicotinamide adenine dinucleotide - reduced -> 6-methyl-octanoyl-ACP + Nicotinamide adenine dinucleotide in the cytosol. 6-methyl-trans-oct-2-enoyl-ACPNAD+ oxidoreductase (A-specific), encoded by g.207059.CDS.1854.
- 6-methyl-octanoyl-ACP + proton + Malonyl-[acyl-carrier protein] -> 8-methyl-3-oxo-decanoyl-ACP + acyl carrier protein + carbon dioxide in the cytosol. 6-methyl-octanoyl-ACPmalonyl-[acyl-carrier-protein] C-acyltransferase (decarboxylating), encoded by g.207059.CDS.686 and g.207059.CDS.797.
- 8-methyl-3-oxo-decanoyl-ACP + proton + Nicotinamide adenine dinucleotide phosphate - reduced <-> 8-methyl-3-hydroxy-decanoyl-ACP + Nicotinamide adenine dinucleotide phosphate in the cytosol. 8-methyl-3-oxo-decanoyl-ACPNADP+ oxidoreductase, encoded by g.207059.CDS.2511.
- 8-methyl-3-hydroxy-decanoyl-ACP -> 8-methyl-trans-dec-2-enoyl-ACP + Water in the cytosol. 8-methyl-3-hydroxy-decanoyl-ACP hydro-lyase, encoded by g.207059.CDS.1828.
- 8-methyl-trans-dec-2-enoyl-ACP + proton + Nicotinamide adenine dinucleotide - reduced -> 8-methyl-decanoyl-ACP + Nicotinamide adenine dinucleotide in the cytosol. 8-methyl-trans-dec-2-enoyl-ACPNAD+ oxidoreductase (A-specific), encoded by g.207059.CDS.1854.
- 8-methyl-decanoyl-ACP + proton + Malonyl-[acyl-carrier protein] -> 10-methyl-3-oxo-dodecanoyl-ACP + acyl carrier protein + carbon dioxide in the cytosol. 8-methyl-decanoyl-ACPmalonyl-[acyl-carrier-protein] C-acyltransferase (decarboxylating), encoded by g.207059.CDS.686 and g.207059.CDS.797.
- 10-methyl-3-oxo-dodecanoyl-ACP + proton + Nicotinamide adenine dinucleotide phosphate - reduced <-> 10-methyl-3-hydroxy-dodecanoyl-ACP + Nicotinamide adenine dinucleotide phosphate in the cytosol. 10-methyl-3-oxo-dodecanoyl-ACPNADP+ oxidoreductase, encoded by g.207059.CDS.2511.
- 10-methyl-3-hydroxy-dodecanoyl-ACP -> 10-methyl-trans-dodec-2-enoyl-ACP + Water in the cytosol. 10-methyl-3-hydroxy-dodecanoyl-ACP hydro-lyase, encoded by g.207059.CDS.1828.
- 10-methyl-trans-dodec-2-enoyl-ACP + proton + Nicotinamide adenine dinucleotide - reduced -> 10-methyl-dodecanoyl-ACP + Nicotinamide adenine dinucleotide in the cytosol. 10-methyl-trans-dodec-2-enoyl-ACPNAD+ oxidoreductase (A-specific), encoded by g.207059.CDS.1854.
- 10-methyl-dodecanoyl-ACP + proton + Malonyl-[acyl-carrier protein] -> 12-methyl-3-oxo-tetra-decanoyl-ACP + acyl carrier protein + carbon dioxide in the cytosol. 10-methyl-dodecanoyl-ACPmalonyl-[acyl-carrier-protein] C-acyltransferase (decarboxylating), encoded by g.207059.CDS.797 and g.207059.CDS.686.
- 12-methyl-3-oxo-tetra-decanoyl-ACP + proton + Nicotinamide adenine dinucleotide phosphate - reduced <-> 12-methyl-3-hydroxy-tetra-decanoyl-ACP + Nicotinamide adenine dinucleotide phosphate in the cytosol. 12-methyl-3-oxo-tetra-decanoyl-ACPNADP+ oxidoreductase, encoded by g.207059.CDS.2511.
- 12-methyl-3-hydroxy-tetra-decanoyl-ACP -> 12-methyl-trans-tetra-dec-2-enoyl-ACP + Water in the cytosol. 12-methyl-3-hydroxy-tetra-decanoyl-ACP hydro-lyase, encoded by g.207059.CDS.1828.
- 12-methyl-trans-tetra-dec-2-enoyl-ACP + proton + Nicotinamide adenine dinucleotide - reduced -> 12-methyl-tetra-decanoyl-ACP + Nicotinamide adenine dinucleotide in the cytosol. 12-methyl-trans-tetra-dec-2-enoyl-ACPNAD+ oxidoreductase (A-specific), encoded by g.207059.CDS.1854.
- 12-methyl-tetra-decanoyl-ACP + proton + Malonyl-[acyl-carrier protein] -> 14-methyl-3-oxo-hexa-decanoyl-ACP + acyl carrier protein + carbon dioxide in the cytosol. 12-methyl-tetra-decanoyl-ACPmalonyl-[acyl-carrier-protein] C-acyltransferase (decarboxylating), encoded by g.207059.CDS.686 and g.207059.CDS.797.
- 14-methyl-3-oxo-hexa-decanoyl-ACP + proton + Nicotinamide adenine dinucleotide phosphate - reduced <-> 14-methyl-3-hydroxy-hexa-decanoyl-ACP + Nicotinamide adenine dinucleotide phosphate in the cytosol. 14-methyl-3-oxo-hexa-decanoyl-ACPNADP+ oxidoreductase, encoded by g.207059.CDS.2511.
- 14-methyl-3-hydroxy-hexa-decanoyl-ACP -> 14-methyl-trans-hexa-dec-2-enoyl-ACP + Water in the cytosol. 14-methyl-3-hydroxy-hexa-decanoyl-ACP hydro-lyase, encoded by g.207059.CDS.1828.
- 14-methyl-trans-hexa-dec-2-enoyl-ACP + proton + Nicotinamide adenine dinucleotide - reduced -> 14-methyl-hexa-decanoyl-ACP + Nicotinamide adenine dinucleotide in the cytosol. 14-methyl-trans-hexa-dec-2-enoyl-ACPNAD+ oxidoreductase (A-specific), encoded by g.207059.CDS.1854.
- proton + Nicotinamide adenine dinucleotide - reduced + trans-3-cis-5-dodecenoyl-[acyl-carrier protein] -> cis-dodec-5-enoyl-[acyl-carrier protein] (n-C12:1) + Nicotinamide adenine dinucleotide in the cytosol. enoyl-[acyl-carrier-protein] reductase (NADH) (n-C12:1) (EC 1.3.1.9), no gene assigned.
- proton + Nicotinamide adenine dinucleotide - reduced + trans-3-cis-7-myristoleoyl-[acyl-carrier protein] -> Nicotinamide adenine dinucleotide + cis-tetradec-7-enoyl-[acyl-carrier protein] (n-C14:1) in the cytosol. enoyl-[acyl-carrier-protein] reductase (NADH) (n-C14:1) (EC 1.3.1.9), no gene assigned.
- proton + Nicotinamide adenine dinucleotide - reduced + trans-3-cis-9-palmitoleoyl-[acyl-carrier protein] -> cis-hexadec-9-enoyl-[acyl-carrier protein] (n-C16:1) + Nicotinamide adenine dinucleotide in the cytosol. enoyl-[acyl-carrier-protein] reductase (NADH) (n-C16:1) (EC 1.3.1.9), no gene assigned.
- proton + Nicotinamide adenine dinucleotide - reduced + trans-3-cis-11-vacceoyl-[acyl-carrier protein] -> Nicotinamide adenine dinucleotide + cis-octadec-11-enoyl-[acyl-carrier protein] (n-C18:1) in the cytosol. enoyl-[acyl-carrier-protein] reductase (NADH) (n-C18:1) (EC 1.3.1.9), no gene assigned.
- ATP + Coenzyme A + tetradecanoate (n-C14:0) <-> AMP + Diphosphate + Tetradecanoyl-CoA (n-C14:0CoA) in the cytosol. fatty-acid--CoA ligase (tetradecanoate), encoded by g.207059.CDS.2217 or g.207059.CDS.2149 or g.207059.CDS.471 or g.207059.CDS.1363 or g.207059.CDS.1820.
- ATP + Coenzyme A + Hexadecanoate (n-C16:0) -> AMP + Palmitoyl-CoA (n-C16:0CoA) + Diphosphate in the cytosol. C160 Fatty Acid Activation, encoded by g.207059.CDS.2149 or g.207059.CDS.2217 or g.207059.CDS.1363 or g.207059.CDS.471 or g.207059.CDS.1820.
- ATP + Coenzyme A + Hexadecenoate (n-C16:1) <-> AMP + Hexadecenoyl-CoA (n-C16:1CoA) + Diphosphate in the cytosol. Fatty-Acid- Coenzyme A Ligase (Hexadecenoate), encoded by g.207059.CDS.2217 or g.207059.CDS.2149 or g.207059.CDS.471 or g.207059.CDS.1363 or g.207059.CDS.1820.
- ATP + Coenzyme A + octadecanoate (n-C18:0) -> AMP + Diphosphate + Stearoyl-CoA (n-C18:0CoA) in the cytosol. C180 Fatty Acid Activation, encoded by g.207059.CDS.1820 or g.207059.CDS.2217 or g.207059.CDS.2149 or g.207059.CDS.471 or g.207059.CDS.1363.
- ATP + Coenzyme A + octadecenoate (n-C18:1) -> AMP + Octadecenoyl-CoA (n-C18:1CoA) + Diphosphate in the cytosol. C181 Fatty Acid Activation, encoded by g.207059.CDS.1820 or g.207059.CDS.1363 or g.207059.CDS.471 or g.207059.CDS.2149 or g.207059.CDS.2217.
- ATP + Coenzyme A + Fatty acid (Anteiso-C15:0) <-> fa4coa,Anteiso-C15:0 CoA Anteisopentadecanoyl-CoA + AMP + Diphosphate in the cytosol. fatty-acid--CoA ligase (ANTEISO15), encoded by g.207059.CDS.2149 or g.207059.CDS.2217 or g.207059.CDS.1363 or g.207059.CDS.471 or g.207059.CDS.1820.
- ATP + Coenzyme A + Fatty acid (Anteiso-C17:0) <-> fa12coa,Anteiso-C17:0 CoA Anteisoheptadecanoyl-CoA + AMP + Diphosphate in the cytosol. fatty-acid--CoA ligase (ANTEISO17), encoded by g.207059.CDS.1820 or g.207059.CDS.2149 or g.207059.CDS.2217 or g.207059.CDS.1363 or g.207059.CDS.471.
- ATP + Coenzyme A + Fatty acid (Iso-C14:0) <-> AMP + fa1coa,Iso-C14:0 CoA Isotetradecanoyl-CoA + Diphosphate in the cytosol. fatty-acid--CoA ligase (ISO14), encoded by g.207059.CDS.2217 or g.207059.CDS.2149 or g.207059.CDS.471 or g.207059.CDS.1363 or g.207059.CDS.1820.
- ATP + Coenzyme A + Fatty acid (Iso-C15:0) <-> AMP + fa3coa,Iso-C15:0 CoA Isopentadecanoyl-CoA + Diphosphate in the cytosol. fatty-acid--CoA ligase (ISO15), encoded by g.207059.CDS.1820 or g.207059.CDS.1363 or g.207059.CDS.471 or g.207059.CDS.2149 or g.207059.CDS.2217.
- ATP + Coenzyme A + Fatty acid (iso-C16:0) <-> AMP + fa6coa,Iso-C16:0 CoA Isohexadecanoyl-CoA + Diphosphate in the cytosol. fatty-acid--CoA ligase (ISO16), encoded by g.207059.CDS.1363 or g.207059.CDS.471 or g.207059.CDS.2149 or g.207059.CDS.2217 or g.207059.CDS.1820.
- ATP + Coenzyme A + Fatty acid (Iso-C17:0) <-> AMP + fa11coa, Iso-C17:0 CoA Isoheptadecanoyl-CoA + Diphosphate in the cytosol. fatty-acid--CoA ligase (ISO17), encoded by g.207059.CDS.1820 or g.207059.CDS.2149 or g.207059.CDS.2217 or g.207059.CDS.1363 or g.207059.CDS.471.
- Acetyl-ACP + proton + Malonyl-[acyl-carrier protein] -> acyl carrier protein + Acetoacetyl-ACP + carbon dioxide in the cytosol. beta-ketoacyl-ACP synthase (EC 2.3.1.-, 2.3.1.179, 2.3.1.180), encoded by (g.207059.CDS.686 and g.207059.CDS.797) or g.207059.CDS.2045.
- Acetoacetyl-ACP + proton + Nicotinamide adenine dinucleotide phosphate - reduced <-> (3R)-3-Hydroxyacyl-[acyl-carrier protein] + Nicotinamide adenine dinucleotide phosphate in the cytosol. 3-oxoacyl-[acyl-carrier-protein] reductase (n-C4:0) (EC 1.1.1.100), encoded by g.207059.CDS.2511.
- (3R)-3-Hydroxyacyl-[acyl-carrier protein] -> But-2-enoyl-[acyl-carrier protein] + Water in the cytosol. 3-hydroxyacyl-[acyl-carrier-protein] dehydratase (n-C4:0) (EC 4.2.1.58), encoded by g.207059.CDS.1828.
- But-2-enoyl-[acyl-carrier protein] + proton + Nicotinamide adenine dinucleotide - reduced -> Butyryl-ACP (n-C4:0ACP) + Nicotinamide adenine dinucleotide in the cytosol. enoyl-[acyl-carrier-protein] reductase (NADH) (n-C4:0) (EC 2.3.1.-), encoded by g.207059.CDS.1854.
- Butyryl-ACP (n-C4:0ACP) + proton + Malonyl-[acyl-carrier protein] -> 3-Oxohexanoyl-[acyl-carrier protein] + acyl carrier protein + carbon dioxide in the cytosol. 3-oxoacyl-[acyl-carrier-protein] synthase (n-C6:0) (EC 2.3.1.86), encoded by (g.207059.CDS.686 and g.207059.CDS.797) or g.207059.CDS.2045.
- 3-Oxohexanoyl-[acyl-carrier protein] + proton + Nicotinamide adenine dinucleotide phosphate - reduced <-> (R)-3-Hydroxyhexanoyl-[acyl-carrier protein] + Nicotinamide adenine dinucleotide phosphate in the cytosol. 3-oxoacyl-[acyl-carrier-protein] reductase (n-C6:0) (EC 1.1.1.100, 2.3.1.-, 2.3.1.85), encoded by g.207059.CDS.2511.
- (R)-3-Hydroxyhexanoyl-[acyl-carrier protein] -> Water + trans-Hex-2-enoyl-[acyl-carrier protein] in the cytosol. 3-hydroxyacyl-[acyl-carrier-protein] dehydratase (n-C6:0) (EC 2.3.1.-, 2.3.1.85, 2.3.1.86), encoded by g.207059.CDS.1828.
- proton + Nicotinamide adenine dinucleotide - reduced + trans-Hex-2-enoyl-[acyl-carrier protein] -> Hexanoyl-ACP (n-C6:0ACP) + Nicotinamide adenine dinucleotide in the cytosol. enoyl-[acyl-carrier-protein] reductase (NADH) (n-C6:0) (EC 2.3.1.-), encoded by g.207059.CDS.1854.
- proton + Hexanoyl-ACP (n-C6:0ACP) + Malonyl-[acyl-carrier protein] -> 3-Oxooctanoyl-[acyl-carrier protein] + acyl carrier protein + carbon dioxide in the cytosol. 3-oxoacyl-[acyl-carrier-protein] synthase (n-C8:0) (EC 2.3.1.86), encoded by (g.207059.CDS.686 and g.207059.CDS.797) or g.207059.CDS.2045.
- 3-Oxooctanoyl-[acyl-carrier protein] + proton + Nicotinamide adenine dinucleotide phosphate - reduced <-> (R)-3-Hydroxyoctanoyl-[acyl-carrier protein] + Nicotinamide adenine dinucleotide phosphate in the cytosol. 3-oxoacyl-[acyl-carrier-protein] reductase (n-C8:0) (EC 1.1.1.100, 2.3.1.-, 2.3.1.85), encoded by g.207059.CDS.2511.
- (R)-3-Hydroxyoctanoyl-[acyl-carrier protein] -> Water + trans-Oct-2-enoyl-[acyl-carrier protein] in the cytosol. 3-hydroxyacyl-[acyl-carrier-protein] dehydratase (n-C8:0) (EC 2.3.1.-, 2.3.1.85, 2.3.1.86), encoded by g.207059.CDS.1828.
- proton + Nicotinamide adenine dinucleotide - reduced + trans-Oct-2-enoyl-[acyl-carrier protein] -> Nicotinamide adenine dinucleotide + Octanoyl-ACP (n-C8:0ACP) in the cytosol. enoyl-[acyl-carrier-protein] reductase (NADH) (n-C8:0) (EC 2.3.1.-), encoded by g.207059.CDS.1854.
- proton + Malonyl-[acyl-carrier protein] + Octanoyl-ACP (n-C8:0ACP) -> 3-Oxodecanoyl-[acyl-carrier protein] + acyl carrier protein + carbon dioxide in the cytosol. 3-oxoacyl-[acyl-carrier-protein] synthase (n-C10:0) (EC 2.3.1.86), encoded by (g.207059.CDS.797 and g.207059.CDS.686) or g.207059.CDS.2045.
- 3-Oxodecanoyl-[acyl-carrier protein] + proton + Nicotinamide adenine dinucleotide phosphate - reduced <-> (R)-3-Hydroxydecanoyl-[acyl-carrier protein] + Nicotinamide adenine dinucleotide phosphate in the cytosol. 3-oxoacyl-[acyl-carrier-protein] reductase (n-C10:0) (EC 1.1.1.100, 2.3.1.-, 2.3.1.85), encoded by g.207059.CDS.2511.
- (R)-3-Hydroxydecanoyl-[acyl-carrier protein] -> Water + trans-Dec-2-enoyl-[acyl-carrier protein] in the cytosol. 3-hydroxyacyl-[acyl-carrier-protein] dehydratase (n-C10:0) (EC 2.3.1.-, 2.3.1.85, 2.3.1.86), encoded by g.207059.CDS.1828.
- proton + Nicotinamide adenine dinucleotide - reduced + trans-Dec-2-enoyl-[acyl-carrier protein] -> Decanoyl-ACP (n-C10:0ACP) + Nicotinamide adenine dinucleotide in the cytosol. enoyl-[acyl-carrier-protein] reductase (NADH) (n-C10:0) (EC 2.3.1.-), encoded by g.207059.CDS.1854.
- Decanoyl-ACP (n-C10:0ACP) + proton + Malonyl-[acyl-carrier protein] -> 3-Oxododecanoyl-[acyl-carrier protein] + acyl carrier protein + carbon dioxide in the cytosol. 3-oxoacyl-[acyl-carrier-protein] synthase (n-C12:0) (EC 2.3.1.86), encoded by (g.207059.CDS.686 and g.207059.CDS.797) or g.207059.CDS.2045.
- 3-Oxododecanoyl-[acyl-carrier protein] + proton + Nicotinamide adenine dinucleotide phosphate - reduced <-> (R)-3-Hydroxydodecanoyl-[acyl-carrier protein] + Nicotinamide adenine dinucleotide phosphate in the cytosol. 3-oxoacyl-[acyl-carrier-protein] reductase (n-C12:0) (EC 1.1.1.100, 2.3.1.-, 2.3.1.85), encoded by g.207059.CDS.2511.
- (R)-3-Hydroxydodecanoyl-[acyl-carrier protein] -> Water + trans-Dodec-2-enoyl-[acyl-carrier protein] in the cytosol. 3-hydroxyacyl-[acyl-carrier-protein] dehydratase (n-C12:0) (EC 2.3.1.-, 2.3.1.85, 2.3.1.86), encoded by g.207059.CDS.1828.
- proton + Nicotinamide adenine dinucleotide - reduced + trans-Dodec-2-enoyl-[acyl-carrier protein] -> Dodecanoyl-ACP (n-C12:0ACP) + Nicotinamide adenine dinucleotide in the cytosol. enoyl-[acyl-carrier-protein] reductase (NADH) (n-C12:0) (EC 2.3.1.-), encoded by g.207059.CDS.1854.
- arachidyl coenzyme A + Water <-> arachidate + Coenzyme A + proton in the cytosol. Palmitoyl Coenzyme A Hydrolase, encoded by g.207059.CDS.2214.

Subsystem: Fatty acid synthesis